A KEGG organism pathway
Organism: Agathobacter rectalis DSM 17629 (Prokaryotes > Bacteria > Clostridia > Agathobacter)
Derived from the reference map by orthology, which does not show that the pathway is active here.

## Reactions
  Daidzin => Daidzein. Daidzin + H2O <=> Daidzein + beta-D-Glucose (R13051, EC 3.2.1.21). Catalysed by beta-glucosidase: EUR_24580, EUR_20760, EUR_17040.
  Genistin => Genistein. Genistin + H2O <=> Genistein + beta-D-Glucose (R13052, EC 3.2.1.21). Catalysed by beta-glucosidase: EUR_24580, EUR_20760, EUR_17040.
  Isoquercitrin => Quercetin. Isoquercitrin + H2O <=> Quercetin + beta-D-Glucose (R13065, EC 3.2.1.21). Catalysed by beta-glucosidase: EUR_24580, EUR_20760, EUR_17040.
  Naringenin 7-O-beta-D-glucoside => Naringenin. Naringenin 7-O-beta-D-glucoside + H2O <=> Naringenin + beta-D-Glucose (R13081, EC 3.2.1.21). Catalysed by beta-glucosidase: EUR_24580, EUR_20760, EUR_17040.

This pathway is Degradation of flavonoids - Agathobacter rectalis DSM 17629.
KEGG pathway ert00946
Class: Metabolism > Biosynthesis of other secondary metabolites
